Reactions with no subsystem in an organism or community that the file does not name (part 29 of 494)
Subsystem of ME_matrix_GlcAer_WT (opencobra/cobratoolbox), a genome-scale metabolic model of an organism or community that the file does not name. It holds 61636 reactions.

- 10056 EF-G.GTP + 696 EF-Tu.GTP.ala1-tRNA + 168 EF-Tu.GTP.ala2-tRNA + 432 EF-Tu.GTP.arg1-tRNA + 24 EF-Tu.GTP.argU-tRNA + 48 EF-Tu.GTP.argX-tRNA + 312 EF-Tu.GTP.asn1-tRNA + 432 EF-Tu.GTP.asp1-tRNA + 216 EF-Tu.GTP.cysT-tRNA + 264 EF-Tu.GTP.gln1-tRNA + 192 EF-Tu.GTP.gln2-tRNA + 792 EF-Tu.GTP.glu1-tRNA + 672 EF-Tu.GTP.gly1-tRNA + 120 EF-Tu.GTP.glyT-tRNA + 168 EF-Tu.GTP.glyU-tRNA + 312 EF-Tu.GTP.hisR-tRNA + 624 EF-Tu.GTP.ile1-tRNA + 48 EF-Tu.GTP.ile2-tRNA + 432 EF-Tu.GTP.leu1-tRNA + 144 EF-Tu.GTP.leu2-tRNA + 216 EF-Tu.GTP.leuU-tRNA + 72 EF-Tu.GTP.leuZ-tRNA + 504 EF-Tu.GTP.lys1-tRNA + 168 EF-Tu.GTP.met1-tRNA + 96 EF-Tu.GTP.phe1-tRNA + 216 EF-Tu.GTP.pro1-tRNA + 48 EF-Tu.GTP.pro2-tRNA + 24 EF-Tu.GTP.proL-tRNA + 48 EF-Tu.GTP.proM-tRNA + 48 EF-Tu.GTP.ser1-tRNA + 72 EF-Tu.GTP.ser2-tRNA + 168 EF-Tu.GTP.ser3-tRNA + 72 EF-Tu.GTP.serT-tRNA + 216 EF-Tu.GTP.serV-tRNA + 168 EF-Tu.GTP.thr1-tRNA + 24 EF-Tu.GTP.thr2-tRNA + 168 EF-Tu.GTP.thr3-tRNA + 96 EF-Tu.GTP.thrU-tRNA + 48 EF-Tu.GTP.trpT-tRNA + 288 EF-Tu.GTP.tyr1-tRNA + 720 EF-Tu.GTP.val1-tRNA + 240 EF-Tu.GTP.val2-tRNA + 240 EF-Tu.GTP.val3-tRNA + 50280 mg2 + rib_ini_b0094_24 -> rib_70_elo1_b0094_24_cplx. tl_elo_b0094_24_rib1, no gene assigned.
- 10032 H2O + rib_70_elo1_b0094_24_cplx -> 10032 EF-G.GDP + 10032 EF-Tu.GDP + 696 ala1_tRNA + 168 ala2_tRNA + 432 arg1_tRNA + 24 argU_tRNA + 48 argX_tRNA + 312 asn1_tRNA + 432 asp1_tRNA + 216 cysT_tRNA + 24 fmet_tRNA + 264 gln1_tRNA + 192 gln2_tRNA + 792 glu1_tRNA + 672 gly1_tRNA + 120 glyT_tRNA + 168 glyU_tRNA + 20064 H+ + 312 hisR_tRNA + 624 ile1_tRNA + 48 ile2_tRNA + 432 leu1_tRNA + 144 leu2_tRNA + 216 leuU_tRNA + 72 leuZ_tRNA + 504 lys1_tRNA + 168 met1_tRNA + 50280 mg2 + 72 phe1_tRNA + 20064 Phosphate + 216 pro1_tRNA + 48 pro2_tRNA + 24 proL_tRNA + 48 proM_tRNA + rib_70_elo2_b0094_24_cplx + 48 ser1_tRNA + 72 ser2_tRNA + 168 ser3_tRNA + 72 serT_tRNA + 216 serV_tRNA + 168 thr1_tRNA + 24 thr2_tRNA + 168 thr3_tRNA + 96 thrU_tRNA + 48 trpT_tRNA + 288 tyr1_tRNA + 720 val1_tRNA + 240 val2_tRNA + 240 val3_tRNA. tl_elo_b0094_24_rib2, no gene assigned.
- 4202 EF-G.GTP + 517 EF-Tu.GTP.ala1-tRNA + 198 EF-Tu.GTP.arg1-tRNA + 176 EF-Tu.GTP.asn1-tRNA + 308 EF-Tu.GTP.asp1-tRNA + 99 EF-Tu.GTP.gln1-tRNA + 55 EF-Tu.GTP.gln2-tRNA + 286 EF-Tu.GTP.glu1-tRNA + 418 EF-Tu.GTP.gly1-tRNA + 22 EF-Tu.GTP.glyT-tRNA + 22 EF-Tu.GTP.glyU-tRNA + 33 EF-Tu.GTP.hisR-tRNA + 242 EF-Tu.GTP.ile1-tRNA + 264 EF-Tu.GTP.leu1-tRNA + 33 EF-Tu.GTP.leu2-tRNA + 22 EF-Tu.GTP.leuU-tRNA + 187 EF-Tu.GTP.lys1-tRNA + 165 EF-Tu.GTP.met1-tRNA + 143 EF-Tu.GTP.phe1-tRNA + 88 EF-Tu.GTP.pro1-tRNA + 22 EF-Tu.GTP.pro2-tRNA + 55 EF-Tu.GTP.proM-tRNA + 33 EF-Tu.GTP.ser1-tRNA + 77 EF-Tu.GTP.ser2-tRNA + 22 EF-Tu.GTP.serV-tRNA + 110 EF-Tu.GTP.thr1-tRNA + 88 EF-Tu.GTP.thr2-tRNA + 33 EF-Tu.GTP.thr3-tRNA + 33 EF-Tu.GTP.thrU-tRNA + 33 EF-Tu.GTP.tyr1-tRNA + 198 EF-Tu.GTP.val1-tRNA + 88 EF-Tu.GTP.val2-tRNA + 132 EF-Tu.GTP.val3-tRNA + 21010 mg2 + rib_ini_b0095_11 -> rib_70_elo1_b0095_11_cplx. tl_elo_b0095_11_rib1, no gene assigned.
- 4191 H2O + rib_70_elo1_b0095_11_cplx -> 4191 EF-G.GDP + 4191 EF-Tu.GDP + 517 ala1_tRNA + 198 arg1_tRNA + 176 asn1_tRNA + 297 asp1_tRNA + 11 fmet_tRNA + 99 gln1_tRNA + 55 gln2_tRNA + 286 glu1_tRNA + 418 gly1_tRNA + 22 glyT_tRNA + 22 glyU_tRNA + 8382 H+ + 33 hisR_tRNA + 242 ile1_tRNA + 264 leu1_tRNA + 33 leu2_tRNA + 22 leuU_tRNA + 187 lys1_tRNA + 165 met1_tRNA + 21010 mg2 + 143 phe1_tRNA + 8382 Phosphate + 88 pro1_tRNA + 22 pro2_tRNA + 55 proM_tRNA + rib_70_elo2_b0095_11_cplx + 33 ser1_tRNA + 77 ser2_tRNA + 22 serV_tRNA + 110 thr1_tRNA + 88 thr2_tRNA + 33 thr3_tRNA + 33 thrU_tRNA + 33 tyr1_tRNA + 198 val1_tRNA + 88 val2_tRNA + 132 val3_tRNA. tl_elo_b0095_11_rib2, no gene assigned.
- 382 EF-G.GTP + 47 EF-Tu.GTP.ala1-tRNA + 18 EF-Tu.GTP.arg1-tRNA + 16 EF-Tu.GTP.asn1-tRNA + 28 EF-Tu.GTP.asp1-tRNA + 9 EF-Tu.GTP.gln1-tRNA + 5 EF-Tu.GTP.gln2-tRNA + 26 EF-Tu.GTP.glu1-tRNA + 38 EF-Tu.GTP.gly1-tRNA + 2 EF-Tu.GTP.glyT-tRNA + 2 EF-Tu.GTP.glyU-tRNA + 3 EF-Tu.GTP.hisR-tRNA + 22 EF-Tu.GTP.ile1-tRNA + 24 EF-Tu.GTP.leu1-tRNA + 3 EF-Tu.GTP.leu2-tRNA + 2 EF-Tu.GTP.leuU-tRNA + 17 EF-Tu.GTP.lys1-tRNA + 15 EF-Tu.GTP.met1-tRNA + 13 EF-Tu.GTP.phe1-tRNA + 8 EF-Tu.GTP.pro1-tRNA + 2 EF-Tu.GTP.pro2-tRNA + 5 EF-Tu.GTP.proM-tRNA + 3 EF-Tu.GTP.ser1-tRNA + 7 EF-Tu.GTP.ser2-tRNA + 2 EF-Tu.GTP.serV-tRNA + 10 EF-Tu.GTP.thr1-tRNA + 8 EF-Tu.GTP.thr2-tRNA + 3 EF-Tu.GTP.thr3-tRNA + 3 EF-Tu.GTP.thrU-tRNA + 3 EF-Tu.GTP.tyr1-tRNA + 18 EF-Tu.GTP.val1-tRNA + 8 EF-Tu.GTP.val2-tRNA + 12 EF-Tu.GTP.val3-tRNA + 1910 mg2 + rib_ini_b0095_1 -> rib_70_elo1_b0095_1_cplx. tl_elo_b0095_1_rib1, no gene assigned.
- 381 H2O + rib_70_elo1_b0095_1_cplx -> 381 EF-G.GDP + 381 EF-Tu.GDP + 47 ala1_tRNA + 18 arg1_tRNA + 16 asn1_tRNA + 27 asp1_tRNA + fmet_tRNA + 9 gln1_tRNA + 5 gln2_tRNA + 26 glu1_tRNA + 38 gly1_tRNA + 2 glyT_tRNA + 2 glyU_tRNA + 762 H+ + 3 hisR_tRNA + 22 ile1_tRNA + 24 leu1_tRNA + 3 leu2_tRNA + 2 leuU_tRNA + 17 lys1_tRNA + 15 met1_tRNA + 1910 mg2 + 13 phe1_tRNA + 762 Phosphate + 8 pro1_tRNA + 2 pro2_tRNA + 5 proM_tRNA + rib_70_elo2_b0095_1_cplx + 3 ser1_tRNA + 7 ser2_tRNA + 2 serV_tRNA + 10 thr1_tRNA + 8 thr2_tRNA + 3 thr3_tRNA + 3 thrU_tRNA + 3 tyr1_tRNA + 18 val1_tRNA + 8 val2_tRNA + 12 val3_tRNA. tl_elo_b0095_1_rib2, no gene assigned.
- 8404 EF-G.GTP + 1034 EF-Tu.GTP.ala1-tRNA + 396 EF-Tu.GTP.arg1-tRNA + 352 EF-Tu.GTP.asn1-tRNA + 616 EF-Tu.GTP.asp1-tRNA + 198 EF-Tu.GTP.gln1-tRNA + 110 EF-Tu.GTP.gln2-tRNA + 572 EF-Tu.GTP.glu1-tRNA + 836 EF-Tu.GTP.gly1-tRNA + 44 EF-Tu.GTP.glyT-tRNA + 44 EF-Tu.GTP.glyU-tRNA + 66 EF-Tu.GTP.hisR-tRNA + 484 EF-Tu.GTP.ile1-tRNA + 528 EF-Tu.GTP.leu1-tRNA + 66 EF-Tu.GTP.leu2-tRNA + 44 EF-Tu.GTP.leuU-tRNA + 374 EF-Tu.GTP.lys1-tRNA + 330 EF-Tu.GTP.met1-tRNA + 286 EF-Tu.GTP.phe1-tRNA + 176 EF-Tu.GTP.pro1-tRNA + 44 EF-Tu.GTP.pro2-tRNA + 110 EF-Tu.GTP.proM-tRNA + 66 EF-Tu.GTP.ser1-tRNA + 154 EF-Tu.GTP.ser2-tRNA + 44 EF-Tu.GTP.serV-tRNA + 220 EF-Tu.GTP.thr1-tRNA + 176 EF-Tu.GTP.thr2-tRNA + 66 EF-Tu.GTP.thr3-tRNA + 66 EF-Tu.GTP.thrU-tRNA + 66 EF-Tu.GTP.tyr1-tRNA + 396 EF-Tu.GTP.val1-tRNA + 176 EF-Tu.GTP.val2-tRNA + 264 EF-Tu.GTP.val3-tRNA + 42020 mg2 + rib_ini_b0095_22 -> rib_70_elo1_b0095_22_cplx. tl_elo_b0095_22_rib1, no gene assigned.
- 8382 H2O + rib_70_elo1_b0095_22_cplx -> 8382 EF-G.GDP + 8382 EF-Tu.GDP + 1034 ala1_tRNA + 396 arg1_tRNA + 352 asn1_tRNA + 594 asp1_tRNA + 22 fmet_tRNA + 198 gln1_tRNA + 110 gln2_tRNA + 572 glu1_tRNA + 836 gly1_tRNA + 44 glyT_tRNA + 44 glyU_tRNA + 16764 H+ + 66 hisR_tRNA + 484 ile1_tRNA + 528 leu1_tRNA + 66 leu2_tRNA + 44 leuU_tRNA + 374 lys1_tRNA + 330 met1_tRNA + 42020 mg2 + 286 phe1_tRNA + 16764 Phosphate + 176 pro1_tRNA + 44 pro2_tRNA + 110 proM_tRNA + rib_70_elo2_b0095_22_cplx + 66 ser1_tRNA + 154 ser2_tRNA + 44 serV_tRNA + 220 thr1_tRNA + 176 thr2_tRNA + 66 thr3_tRNA + 66 thrU_tRNA + 66 tyr1_tRNA + 396 val1_tRNA + 176 val2_tRNA + 264 val3_tRNA. tl_elo_b0095_22_rib2, no gene assigned.
- 5168 EF-G.GTP + 391 EF-Tu.GTP.ala1-tRNA + 153 EF-Tu.GTP.ala2-tRNA + 272 EF-Tu.GTP.arg1-tRNA + 17 EF-Tu.GTP.argW-tRNA + 17 EF-Tu.GTP.argX-tRNA + 255 EF-Tu.GTP.asn1-tRNA + 425 EF-Tu.GTP.asp1-tRNA + 102 EF-Tu.GTP.cysT-tRNA + 119 EF-Tu.GTP.gln1-tRNA + 17 EF-Tu.GTP.gln2-tRNA + 255 EF-Tu.GTP.glu1-tRNA + 306 EF-Tu.GTP.gly1-tRNA + 17 EF-Tu.GTP.glyU-tRNA + 119 EF-Tu.GTP.hisR-tRNA + 323 EF-Tu.GTP.ile1-tRNA + 255 EF-Tu.GTP.leu1-tRNA + 102 EF-Tu.GTP.leu2-tRNA + 102 EF-Tu.GTP.leuU-tRNA + 34 EF-Tu.GTP.leuZ-tRNA + 255 EF-Tu.GTP.lys1-tRNA + 119 EF-Tu.GTP.met1-tRNA + 306 EF-Tu.GTP.phe1-tRNA + 153 EF-Tu.GTP.pro1-tRNA + 34 EF-Tu.GTP.pro2-tRNA + 17 EF-Tu.GTP.proM-tRNA + 68 EF-Tu.GTP.ser1-tRNA + 17 EF-Tu.GTP.ser2-tRNA + 17 EF-Tu.GTP.ser3-tRNA + 34 EF-Tu.GTP.serT-tRNA + 68 EF-Tu.GTP.serV-tRNA + 153 EF-Tu.GTP.thr1-tRNA + 17 EF-Tu.GTP.thr2-tRNA + 68 EF-Tu.GTP.thr3-tRNA + 17 EF-Tu.GTP.thrU-tRNA + 34 EF-Tu.GTP.trpT-tRNA + 136 EF-Tu.GTP.tyr1-tRNA + 153 EF-Tu.GTP.val1-tRNA + 102 EF-Tu.GTP.val2-tRNA + 119 EF-Tu.GTP.val3-tRNA + 25840 mg2 + rib_ini_b0096_17 -> rib_70_elo1_b0096_17_cplx. tl_elo_b0096_17_rib1, no gene assigned.
- 5151 H2O + rib_70_elo1_b0096_17_cplx -> 5151 EF-G.GDP + 5151 EF-Tu.GDP + 374 ala1_tRNA + 153 ala2_tRNA + 272 arg1_tRNA + 17 argW_tRNA + 17 argX_tRNA + 255 asn1_tRNA + 425 asp1_tRNA + 102 cysT_tRNA + 17 fmet_tRNA + 119 gln1_tRNA + 17 gln2_tRNA + 255 glu1_tRNA + 306 gly1_tRNA + 17 glyU_tRNA + 10302 H+ + 119 hisR_tRNA + 323 ile1_tRNA + 255 leu1_tRNA + 102 leu2_tRNA + 102 leuU_tRNA + 34 leuZ_tRNA + 255 lys1_tRNA + 119 met1_tRNA + 25840 mg2 + 306 phe1_tRNA + 10302 Phosphate + 153 pro1_tRNA + 34 pro2_tRNA + 17 proM_tRNA + rib_70_elo2_b0096_17_cplx + 68 ser1_tRNA + 17 ser2_tRNA + 17 ser3_tRNA + 34 serT_tRNA + 68 serV_tRNA + 153 thr1_tRNA + 17 thr2_tRNA + 68 thr3_tRNA + 17 thrU_tRNA + 34 trpT_tRNA + 136 tyr1_tRNA + 153 val1_tRNA + 102 val2_tRNA + 119 val3_tRNA. tl_elo_b0096_17_rib2, no gene assigned.
- 304 EF-G.GTP + 23 EF-Tu.GTP.ala1-tRNA + 9 EF-Tu.GTP.ala2-tRNA + 16 EF-Tu.GTP.arg1-tRNA + EF-Tu.GTP.argW-tRNA + EF-Tu.GTP.argX-tRNA + 15 EF-Tu.GTP.asn1-tRNA + 25 EF-Tu.GTP.asp1-tRNA + 6 EF-Tu.GTP.cysT-tRNA + 7 EF-Tu.GTP.gln1-tRNA + EF-Tu.GTP.gln2-tRNA + 15 EF-Tu.GTP.glu1-tRNA + 18 EF-Tu.GTP.gly1-tRNA + EF-Tu.GTP.glyU-tRNA + 7 EF-Tu.GTP.hisR-tRNA + 19 EF-Tu.GTP.ile1-tRNA + 15 EF-Tu.GTP.leu1-tRNA + 6 EF-Tu.GTP.leu2-tRNA + 6 EF-Tu.GTP.leuU-tRNA + 2 EF-Tu.GTP.leuZ-tRNA + 15 EF-Tu.GTP.lys1-tRNA + 7 EF-Tu.GTP.met1-tRNA + 18 EF-Tu.GTP.phe1-tRNA + 9 EF-Tu.GTP.pro1-tRNA + 2 EF-Tu.GTP.pro2-tRNA + EF-Tu.GTP.proM-tRNA + 4 EF-Tu.GTP.ser1-tRNA + EF-Tu.GTP.ser2-tRNA + EF-Tu.GTP.ser3-tRNA + 2 EF-Tu.GTP.serT-tRNA + 4 EF-Tu.GTP.serV-tRNA + 9 EF-Tu.GTP.thr1-tRNA + EF-Tu.GTP.thr2-tRNA + 4 EF-Tu.GTP.thr3-tRNA + EF-Tu.GTP.thrU-tRNA + 2 EF-Tu.GTP.trpT-tRNA + 8 EF-Tu.GTP.tyr1-tRNA + 9 EF-Tu.GTP.val1-tRNA + 6 EF-Tu.GTP.val2-tRNA + 7 EF-Tu.GTP.val3-tRNA + 1520 mg2 + rib_ini_b0096_1 -> rib_70_elo1_b0096_1_cplx. tl_elo_b0096_1_rib1, no gene assigned.
- 303 H2O + rib_70_elo1_b0096_1_cplx -> 303 EF-G.GDP + 303 EF-Tu.GDP + 22 ala1_tRNA + 9 ala2_tRNA + 16 arg1_tRNA + argW_tRNA + argX_tRNA + 15 asn1_tRNA + 25 asp1_tRNA + 6 cysT_tRNA + fmet_tRNA + 7 gln1_tRNA + gln2_tRNA + 15 glu1_tRNA + 18 gly1_tRNA + glyU_tRNA + 606 H+ + 7 hisR_tRNA + 19 ile1_tRNA + 15 leu1_tRNA + 6 leu2_tRNA + 6 leuU_tRNA + 2 leuZ_tRNA + 15 lys1_tRNA + 7 met1_tRNA + 1520 mg2 + 18 phe1_tRNA + 606 Phosphate + 9 pro1_tRNA + 2 pro2_tRNA + proM_tRNA + rib_70_elo2_b0096_1_cplx + 4 ser1_tRNA + ser2_tRNA + ser3_tRNA + 2 serT_tRNA + 4 serV_tRNA + 9 thr1_tRNA + thr2_tRNA + 4 thr3_tRNA + thrU_tRNA + 2 trpT_tRNA + 8 tyr1_tRNA + 9 val1_tRNA + 6 val2_tRNA + 7 val3_tRNA. tl_elo_b0096_1_rib2, no gene assigned.
- 2432 EF-G.GTP + 184 EF-Tu.GTP.ala1-tRNA + 72 EF-Tu.GTP.ala2-tRNA + 128 EF-Tu.GTP.arg1-tRNA + 8 EF-Tu.GTP.argW-tRNA + 8 EF-Tu.GTP.argX-tRNA + 120 EF-Tu.GTP.asn1-tRNA + 200 EF-Tu.GTP.asp1-tRNA + 48 EF-Tu.GTP.cysT-tRNA + 56 EF-Tu.GTP.gln1-tRNA + 8 EF-Tu.GTP.gln2-tRNA + 120 EF-Tu.GTP.glu1-tRNA + 144 EF-Tu.GTP.gly1-tRNA + 8 EF-Tu.GTP.glyU-tRNA + 56 EF-Tu.GTP.hisR-tRNA + 152 EF-Tu.GTP.ile1-tRNA + 120 EF-Tu.GTP.leu1-tRNA + 48 EF-Tu.GTP.leu2-tRNA + 48 EF-Tu.GTP.leuU-tRNA + 16 EF-Tu.GTP.leuZ-tRNA + 120 EF-Tu.GTP.lys1-tRNA + 56 EF-Tu.GTP.met1-tRNA + 144 EF-Tu.GTP.phe1-tRNA + 72 EF-Tu.GTP.pro1-tRNA + 16 EF-Tu.GTP.pro2-tRNA + 8 EF-Tu.GTP.proM-tRNA + 32 EF-Tu.GTP.ser1-tRNA + 8 EF-Tu.GTP.ser2-tRNA + 8 EF-Tu.GTP.ser3-tRNA + 16 EF-Tu.GTP.serT-tRNA + 32 EF-Tu.GTP.serV-tRNA + 72 EF-Tu.GTP.thr1-tRNA + 8 EF-Tu.GTP.thr2-tRNA + 32 EF-Tu.GTP.thr3-tRNA + 8 EF-Tu.GTP.thrU-tRNA + 16 EF-Tu.GTP.trpT-tRNA + 64 EF-Tu.GTP.tyr1-tRNA + 72 EF-Tu.GTP.val1-tRNA + 48 EF-Tu.GTP.val2-tRNA + 56 EF-Tu.GTP.val3-tRNA + 12160 mg2 + rib_ini_b0096_8 -> rib_70_elo1_b0096_8_cplx. tl_elo_b0096_8_rib1, no gene assigned.
- 2424 H2O + rib_70_elo1_b0096_8_cplx -> 2424 EF-G.GDP + 2424 EF-Tu.GDP + 176 ala1_tRNA + 72 ala2_tRNA + 128 arg1_tRNA + 8 argW_tRNA + 8 argX_tRNA + 120 asn1_tRNA + 200 asp1_tRNA + 48 cysT_tRNA + 8 fmet_tRNA + 56 gln1_tRNA + 8 gln2_tRNA + 120 glu1_tRNA + 144 gly1_tRNA + 8 glyU_tRNA + 4848 H+ + 56 hisR_tRNA + 152 ile1_tRNA + 120 leu1_tRNA + 48 leu2_tRNA + 48 leuU_tRNA + 16 leuZ_tRNA + 120 lys1_tRNA + 56 met1_tRNA + 12160 mg2 + 144 phe1_tRNA + 4848 Phosphate + 72 pro1_tRNA + 16 pro2_tRNA + 8 proM_tRNA + rib_70_elo2_b0096_8_cplx + 32 ser1_tRNA + 8 ser2_tRNA + 8 ser3_tRNA + 16 serT_tRNA + 32 serV_tRNA + 72 thr1_tRNA + 8 thr2_tRNA + 32 thr3_tRNA + 8 thrU_tRNA + 16 trpT_tRNA + 64 tyr1_tRNA + 72 val1_tRNA + 48 val2_tRNA + 56 val3_tRNA. tl_elo_b0096_8_rib2, no gene assigned.
- 1690 EF-G.GTP + 170 EF-Tu.GTP.ala1-tRNA + 50 EF-Tu.GTP.ala2-tRNA + 110 EF-Tu.GTP.arg1-tRNA + 70 EF-Tu.GTP.asn1-tRNA + 30 EF-Tu.GTP.asp1-tRNA + 40 EF-Tu.GTP.gln1-tRNA + 70 EF-Tu.GTP.gln2-tRNA + 70 EF-Tu.GTP.glu1-tRNA + 70 EF-Tu.GTP.gly1-tRNA + 10 EF-Tu.GTP.glyT-tRNA + 10 EF-Tu.GTP.glyU-tRNA + 70 EF-Tu.GTP.hisR-tRNA + 40 EF-Tu.GTP.ile1-tRNA + 20 EF-Tu.GTP.ile2-tRNA + 60 EF-Tu.GTP.leu1-tRNA + 40 EF-Tu.GTP.leu2-tRNA + 70 EF-Tu.GTP.leuU-tRNA + 40 EF-Tu.GTP.leuZ-tRNA + 50 EF-Tu.GTP.lys1-tRNA + 20 EF-Tu.GTP.met1-tRNA + 60 EF-Tu.GTP.phe1-tRNA + 40 EF-Tu.GTP.pro1-tRNA + 40 EF-Tu.GTP.pro2-tRNA + 30 EF-Tu.GTP.proL-tRNA + 20 EF-Tu.GTP.proM-tRNA + 10 EF-Tu.GTP.ser1-tRNA + 30 EF-Tu.GTP.ser2-tRNA + 10 EF-Tu.GTP.ser3-tRNA + 10 EF-Tu.GTP.serT-tRNA + 60 EF-Tu.GTP.serV-tRNA + 40 EF-Tu.GTP.thr1-tRNA + 50 EF-Tu.GTP.thr3-tRNA + 30 EF-Tu.GTP.thrU-tRNA + 40 EF-Tu.GTP.trpT-tRNA + 50 EF-Tu.GTP.tyr1-tRNA + 10 EF-Tu.GTP.val1-tRNA + 10 EF-Tu.GTP.val2-tRNA + 40 EF-Tu.GTP.val3-tRNA + 8450 mg2 + rib_ini_b0097_10 -> rib_70_elo1_b0097_10_cplx. tl_elo_b0097_10_rib1, no gene assigned.
- 1680 H2O + rib_70_elo1_b0097_10_cplx -> 1680 EF-G.GDP + 1680 EF-Tu.GDP + 170 ala1_tRNA + 50 ala2_tRNA + 110 arg1_tRNA + 70 asn1_tRNA + 30 asp1_tRNA + 10 fmet_tRNA + 40 gln1_tRNA + 70 gln2_tRNA + 70 glu1_tRNA + 70 gly1_tRNA + 10 glyT_tRNA + 10 glyU_tRNA + 3360 H+ + 70 hisR_tRNA + 40 ile1_tRNA + 20 ile2_tRNA + 60 leu1_tRNA + 40 leu2_tRNA + 70 leuU_tRNA + 40 leuZ_tRNA + 50 lys1_tRNA + 20 met1_tRNA + 8450 mg2 + 60 phe1_tRNA + 3360 Phosphate + 40 pro1_tRNA + 40 pro2_tRNA + 30 proL_tRNA + 20 proM_tRNA + rib_70_elo2_b0097_10_cplx + 10 ser1_tRNA + 30 ser2_tRNA + 10 ser3_tRNA + 10 serT_tRNA + 60 serV_tRNA + 30 thr1_tRNA + 50 thr3_tRNA + 30 thrU_tRNA + 40 trpT_tRNA + 50 tyr1_tRNA + 10 val1_tRNA + 10 val2_tRNA + 40 val3_tRNA. tl_elo_b0097_10_rib2, no gene assigned.
- 169 EF-G.GTP + 17 EF-Tu.GTP.ala1-tRNA + 5 EF-Tu.GTP.ala2-tRNA + 11 EF-Tu.GTP.arg1-tRNA + 7 EF-Tu.GTP.asn1-tRNA + 3 EF-Tu.GTP.asp1-tRNA + 4 EF-Tu.GTP.gln1-tRNA + 7 EF-Tu.GTP.gln2-tRNA + 7 EF-Tu.GTP.glu1-tRNA + 7 EF-Tu.GTP.gly1-tRNA + EF-Tu.GTP.glyT-tRNA + EF-Tu.GTP.glyU-tRNA + 7 EF-Tu.GTP.hisR-tRNA + 4 EF-Tu.GTP.ile1-tRNA + 2 EF-Tu.GTP.ile2-tRNA + 6 EF-Tu.GTP.leu1-tRNA + 4 EF-Tu.GTP.leu2-tRNA + 7 EF-Tu.GTP.leuU-tRNA + 4 EF-Tu.GTP.leuZ-tRNA + 5 EF-Tu.GTP.lys1-tRNA + 2 EF-Tu.GTP.met1-tRNA + 6 EF-Tu.GTP.phe1-tRNA + 4 EF-Tu.GTP.pro1-tRNA + 4 EF-Tu.GTP.pro2-tRNA + 3 EF-Tu.GTP.proL-tRNA + 2 EF-Tu.GTP.proM-tRNA + EF-Tu.GTP.ser1-tRNA + 3 EF-Tu.GTP.ser2-tRNA + EF-Tu.GTP.ser3-tRNA + EF-Tu.GTP.serT-tRNA + 6 EF-Tu.GTP.serV-tRNA + 4 EF-Tu.GTP.thr1-tRNA + 5 EF-Tu.GTP.thr3-tRNA + 3 EF-Tu.GTP.thrU-tRNA + 4 EF-Tu.GTP.trpT-tRNA + 5 EF-Tu.GTP.tyr1-tRNA + EF-Tu.GTP.val1-tRNA + EF-Tu.GTP.val2-tRNA + 4 EF-Tu.GTP.val3-tRNA + 845 mg2 + rib_ini_b0097_1 -> rib_70_elo1_b0097_1_cplx. tl_elo_b0097_1_rib1, no gene assigned.
- 168 H2O + rib_70_elo1_b0097_1_cplx -> 168 EF-G.GDP + 168 EF-Tu.GDP + 17 ala1_tRNA + 5 ala2_tRNA + 11 arg1_tRNA + 7 asn1_tRNA + 3 asp1_tRNA + fmet_tRNA + 4 gln1_tRNA + 7 gln2_tRNA + 7 glu1_tRNA + 7 gly1_tRNA + glyT_tRNA + glyU_tRNA + 336 H+ + 7 hisR_tRNA + 4 ile1_tRNA + 2 ile2_tRNA + 6 leu1_tRNA + 4 leu2_tRNA + 7 leuU_tRNA + 4 leuZ_tRNA + 5 lys1_tRNA + 2 met1_tRNA + 845 mg2 + 6 phe1_tRNA + 336 Phosphate + 4 pro1_tRNA + 4 pro2_tRNA + 3 proL_tRNA + 2 proM_tRNA + rib_70_elo2_b0097_1_cplx + ser1_tRNA + 3 ser2_tRNA + ser3_tRNA + serT_tRNA + 6 serV_tRNA + 3 thr1_tRNA + 5 thr3_tRNA + 3 thrU_tRNA + 4 trpT_tRNA + 5 tyr1_tRNA + val1_tRNA + val2_tRNA + 4 val3_tRNA. tl_elo_b0097_1_rib2, no gene assigned.
- 845 EF-G.GTP + 85 EF-Tu.GTP.ala1-tRNA + 25 EF-Tu.GTP.ala2-tRNA + 55 EF-Tu.GTP.arg1-tRNA + 35 EF-Tu.GTP.asn1-tRNA + 15 EF-Tu.GTP.asp1-tRNA + 20 EF-Tu.GTP.gln1-tRNA + 35 EF-Tu.GTP.gln2-tRNA + 35 EF-Tu.GTP.glu1-tRNA + 35 EF-Tu.GTP.gly1-tRNA + 5 EF-Tu.GTP.glyT-tRNA + 5 EF-Tu.GTP.glyU-tRNA + 35 EF-Tu.GTP.hisR-tRNA + 20 EF-Tu.GTP.ile1-tRNA + 10 EF-Tu.GTP.ile2-tRNA + 30 EF-Tu.GTP.leu1-tRNA + 20 EF-Tu.GTP.leu2-tRNA + 35 EF-Tu.GTP.leuU-tRNA + 20 EF-Tu.GTP.leuZ-tRNA + 25 EF-Tu.GTP.lys1-tRNA + 10 EF-Tu.GTP.met1-tRNA + 30 EF-Tu.GTP.phe1-tRNA + 20 EF-Tu.GTP.pro1-tRNA + 20 EF-Tu.GTP.pro2-tRNA + 15 EF-Tu.GTP.proL-tRNA + 10 EF-Tu.GTP.proM-tRNA + 5 EF-Tu.GTP.ser1-tRNA + 15 EF-Tu.GTP.ser2-tRNA + 5 EF-Tu.GTP.ser3-tRNA + 5 EF-Tu.GTP.serT-tRNA + 30 EF-Tu.GTP.serV-tRNA + 20 EF-Tu.GTP.thr1-tRNA + 25 EF-Tu.GTP.thr3-tRNA + 15 EF-Tu.GTP.thrU-tRNA + 20 EF-Tu.GTP.trpT-tRNA + 25 EF-Tu.GTP.tyr1-tRNA + 5 EF-Tu.GTP.val1-tRNA + 5 EF-Tu.GTP.val2-tRNA + 20 EF-Tu.GTP.val3-tRNA + 4225 mg2 + rib_ini_b0097_5 -> rib_70_elo1_b0097_5_cplx. tl_elo_b0097_5_rib1, no gene assigned.
- 840 H2O + rib_70_elo1_b0097_5_cplx -> 840 EF-G.GDP + 840 EF-Tu.GDP + 85 ala1_tRNA + 25 ala2_tRNA + 55 arg1_tRNA + 35 asn1_tRNA + 15 asp1_tRNA + 5 fmet_tRNA + 20 gln1_tRNA + 35 gln2_tRNA + 35 glu1_tRNA + 35 gly1_tRNA + 5 glyT_tRNA + 5 glyU_tRNA + 1680 H+ + 35 hisR_tRNA + 20 ile1_tRNA + 10 ile2_tRNA + 30 leu1_tRNA + 20 leu2_tRNA + 35 leuU_tRNA + 20 leuZ_tRNA + 25 lys1_tRNA + 10 met1_tRNA + 4225 mg2 + 30 phe1_tRNA + 1680 Phosphate + 20 pro1_tRNA + 20 pro2_tRNA + 15 proL_tRNA + 10 proM_tRNA + rib_70_elo2_b0097_5_cplx + 5 ser1_tRNA + 15 ser2_tRNA + 5 ser3_tRNA + 5 serT_tRNA + 30 serV_tRNA + 15 thr1_tRNA + 25 thr3_tRNA + 15 thrU_tRNA + 20 trpT_tRNA + 25 tyr1_tRNA + 5 val1_tRNA + 5 val2_tRNA + 20 val3_tRNA. tl_elo_b0097_5_rib2, no gene assigned.
- 900 EF-G.GTP + 63 EF-Tu.GTP.ala1-tRNA + 18 EF-Tu.GTP.ala2-tRNA + 65 EF-Tu.GTP.arg1-tRNA + EF-Tu.GTP.argX-tRNA + 34 EF-Tu.GTP.asn1-tRNA + 52 EF-Tu.GTP.asp1-tRNA + 4 EF-Tu.GTP.cysT-tRNA + 33 EF-Tu.GTP.gln1-tRNA + 9 EF-Tu.GTP.gln2-tRNA + 93 EF-Tu.GTP.glu1-tRNA + 48 EF-Tu.GTP.gly1-tRNA + 3 EF-Tu.GTP.glyT-tRNA + 5 EF-Tu.GTP.glyU-tRNA + 22 EF-Tu.GTP.hisR-tRNA + 54 EF-Tu.GTP.ile1-tRNA + 64 EF-Tu.GTP.leu1-tRNA + 5 EF-Tu.GTP.leu2-tRNA + 8 EF-Tu.GTP.leuU-tRNA + 2 EF-Tu.GTP.leuW-tRNA + 3 EF-Tu.GTP.leuZ-tRNA + 51 EF-Tu.GTP.lys1-tRNA + 32 EF-Tu.GTP.met1-tRNA + 25 EF-Tu.GTP.phe1-tRNA + 18 EF-Tu.GTP.pro1-tRNA + 4 EF-Tu.GTP.pro2-tRNA + 7 EF-Tu.GTP.proM-tRNA + 14 EF-Tu.GTP.ser1-tRNA + 7 EF-Tu.GTP.ser2-tRNA + 8 EF-Tu.GTP.ser3-tRNA + 2 EF-Tu.GTP.serT-tRNA + 13 EF-Tu.GTP.serV-tRNA + 24 EF-Tu.GTP.thr1-tRNA + 9 EF-Tu.GTP.thr2-tRNA + 7 EF-Tu.GTP.thr3-tRNA + 2 EF-Tu.GTP.thrU-tRNA + 7 EF-Tu.GTP.trpT-tRNA + 25 EF-Tu.GTP.tyr1-tRNA + 33 EF-Tu.GTP.val1-tRNA + 10 EF-Tu.GTP.val2-tRNA + 16 EF-Tu.GTP.val3-tRNA + 4500 mg2 + rib_ini_b0098_1 -> rib_70_elo1_b0098_1_cplx. tl_elo_b0098_1_rib1, no gene assigned.
- 899 H2O + rib_70_elo1_b0098_1_cplx -> 899 EF-G.GDP + 899 EF-Tu.GDP + 63 ala1_tRNA + 18 ala2_tRNA + 65 arg1_tRNA + argX_tRNA + 34 asn1_tRNA + 52 asp1_tRNA + 4 cysT_tRNA + fmet_tRNA + 33 gln1_tRNA + 8 gln2_tRNA + 93 glu1_tRNA + 48 gly1_tRNA + 3 glyT_tRNA + 5 glyU_tRNA + 1798 H+ + 22 hisR_tRNA + 54 ile1_tRNA + 64 leu1_tRNA + 5 leu2_tRNA + 8 leuU_tRNA + 2 leuW_tRNA + 3 leuZ_tRNA + 51 lys1_tRNA + 32 met1_tRNA + 4500 mg2 + 25 phe1_tRNA + 1798 Phosphate + 18 pro1_tRNA + 4 pro2_tRNA + 7 proM_tRNA + rib_70_elo2_b0098_1_cplx + 14 ser1_tRNA + 7 ser2_tRNA + 8 ser3_tRNA + 2 serT_tRNA + 13 serV_tRNA + 24 thr1_tRNA + 9 thr2_tRNA + 7 thr3_tRNA + 2 thrU_tRNA + 7 trpT_tRNA + 25 tyr1_tRNA + 33 val1_tRNA + 10 val2_tRNA + 16 val3_tRNA. tl_elo_b0098_1_rib2, no gene assigned.
- 23400 EF-G.GTP + 1638 EF-Tu.GTP.ala1-tRNA + 468 EF-Tu.GTP.ala2-tRNA + 1690 EF-Tu.GTP.arg1-tRNA + 26 EF-Tu.GTP.argX-tRNA + 884 EF-Tu.GTP.asn1-tRNA + 1352 EF-Tu.GTP.asp1-tRNA + 104 EF-Tu.GTP.cysT-tRNA + 858 EF-Tu.GTP.gln1-tRNA + 234 EF-Tu.GTP.gln2-tRNA + 2418 EF-Tu.GTP.glu1-tRNA + 1248 EF-Tu.GTP.gly1-tRNA + 78 EF-Tu.GTP.glyT-tRNA + 130 EF-Tu.GTP.glyU-tRNA + 572 EF-Tu.GTP.hisR-tRNA + 1404 EF-Tu.GTP.ile1-tRNA + 1664 EF-Tu.GTP.leu1-tRNA + 130 EF-Tu.GTP.leu2-tRNA + 208 EF-Tu.GTP.leuU-tRNA + 52 EF-Tu.GTP.leuW-tRNA + 78 EF-Tu.GTP.leuZ-tRNA + 1326 EF-Tu.GTP.lys1-tRNA + 832 EF-Tu.GTP.met1-tRNA + 650 EF-Tu.GTP.phe1-tRNA + 468 EF-Tu.GTP.pro1-tRNA + 104 EF-Tu.GTP.pro2-tRNA + 182 EF-Tu.GTP.proM-tRNA + 364 EF-Tu.GTP.ser1-tRNA + 182 EF-Tu.GTP.ser2-tRNA + 208 EF-Tu.GTP.ser3-tRNA + 52 EF-Tu.GTP.serT-tRNA + 338 EF-Tu.GTP.serV-tRNA + 624 EF-Tu.GTP.thr1-tRNA + 234 EF-Tu.GTP.thr2-tRNA + 182 EF-Tu.GTP.thr3-tRNA + 52 EF-Tu.GTP.thrU-tRNA + 182 EF-Tu.GTP.trpT-tRNA + 650 EF-Tu.GTP.tyr1-tRNA + 858 EF-Tu.GTP.val1-tRNA + 260 EF-Tu.GTP.val2-tRNA + 416 EF-Tu.GTP.val3-tRNA + 117000 mg2 + rib_ini_b0098_26 -> rib_70_elo1_b0098_26_cplx. tl_elo_b0098_26_rib1, no gene assigned.
- 23374 H2O + rib_70_elo1_b0098_26_cplx -> 23374 EF-G.GDP + 23374 EF-Tu.GDP + 1638 ala1_tRNA + 468 ala2_tRNA + 1690 arg1_tRNA + 26 argX_tRNA + 884 asn1_tRNA + 1352 asp1_tRNA + 104 cysT_tRNA + 26 fmet_tRNA + 858 gln1_tRNA + 208 gln2_tRNA + 2418 glu1_tRNA + 1248 gly1_tRNA + 78 glyT_tRNA + 130 glyU_tRNA + 46748 H+ + 572 hisR_tRNA + 1404 ile1_tRNA + 1664 leu1_tRNA + 130 leu2_tRNA + 208 leuU_tRNA + 52 leuW_tRNA + 78 leuZ_tRNA + 1326 lys1_tRNA + 832 met1_tRNA + 117000 mg2 + 650 phe1_tRNA + 46748 Phosphate + 468 pro1_tRNA + 104 pro2_tRNA + 182 proM_tRNA + rib_70_elo2_b0098_26_cplx + 364 ser1_tRNA + 182 ser2_tRNA + 208 ser3_tRNA + 52 serT_tRNA + 338 serV_tRNA + 624 thr1_tRNA + 234 thr2_tRNA + 182 thr3_tRNA + 52 thrU_tRNA + 182 trpT_tRNA + 650 tyr1_tRNA + 858 val1_tRNA + 260 val2_tRNA + 416 val3_tRNA. tl_elo_b0098_26_rib2, no gene assigned.
- 47700 EF-G.GTP + 3339 EF-Tu.GTP.ala1-tRNA + 954 EF-Tu.GTP.ala2-tRNA + 3445 EF-Tu.GTP.arg1-tRNA + 53 EF-Tu.GTP.argX-tRNA + 1802 EF-Tu.GTP.asn1-tRNA + 2756 EF-Tu.GTP.asp1-tRNA + 212 EF-Tu.GTP.cysT-tRNA + 1749 EF-Tu.GTP.gln1-tRNA + 477 EF-Tu.GTP.gln2-tRNA + 4929 EF-Tu.GTP.glu1-tRNA + 2544 EF-Tu.GTP.gly1-tRNA + 159 EF-Tu.GTP.glyT-tRNA + 265 EF-Tu.GTP.glyU-tRNA + 1166 EF-Tu.GTP.hisR-tRNA + 2862 EF-Tu.GTP.ile1-tRNA + 3392 EF-Tu.GTP.leu1-tRNA + 265 EF-Tu.GTP.leu2-tRNA + 424 EF-Tu.GTP.leuU-tRNA + 106 EF-Tu.GTP.leuW-tRNA + 159 EF-Tu.GTP.leuZ-tRNA + 2703 EF-Tu.GTP.lys1-tRNA + 1696 EF-Tu.GTP.met1-tRNA + 1325 EF-Tu.GTP.phe1-tRNA + 954 EF-Tu.GTP.pro1-tRNA + 212 EF-Tu.GTP.pro2-tRNA + 371 EF-Tu.GTP.proM-tRNA + 742 EF-Tu.GTP.ser1-tRNA + 371 EF-Tu.GTP.ser2-tRNA + 424 EF-Tu.GTP.ser3-tRNA + 106 EF-Tu.GTP.serT-tRNA + 689 EF-Tu.GTP.serV-tRNA + 1272 EF-Tu.GTP.thr1-tRNA + 477 EF-Tu.GTP.thr2-tRNA + 371 EF-Tu.GTP.thr3-tRNA + 106 EF-Tu.GTP.thrU-tRNA + 371 EF-Tu.GTP.trpT-tRNA + 1325 EF-Tu.GTP.tyr1-tRNA + 1749 EF-Tu.GTP.val1-tRNA + 530 EF-Tu.GTP.val2-tRNA + 848 EF-Tu.GTP.val3-tRNA + 238500 mg2 + rib_ini_b0098_53 -> rib_70_elo1_b0098_53_cplx. tl_elo_b0098_53_rib1, no gene assigned.
- 47647 H2O + rib_70_elo1_b0098_53_cplx -> 47647 EF-G.GDP + 47647 EF-Tu.GDP + 3339 ala1_tRNA + 954 ala2_tRNA + 3445 arg1_tRNA + 53 argX_tRNA + 1802 asn1_tRNA + 2756 asp1_tRNA + 212 cysT_tRNA + 53 fmet_tRNA + 1749 gln1_tRNA + 424 gln2_tRNA + 4929 glu1_tRNA + 2544 gly1_tRNA + 159 glyT_tRNA + 265 glyU_tRNA + 95294 H+ + 1166 hisR_tRNA + 2862 ile1_tRNA + 3392 leu1_tRNA + 265 leu2_tRNA + 424 leuU_tRNA + 106 leuW_tRNA + 159 leuZ_tRNA + 2703 lys1_tRNA + 1696 met1_tRNA + 238500 mg2 + 1325 phe1_tRNA + 95294 Phosphate + 954 pro1_tRNA + 212 pro2_tRNA + 371 proM_tRNA + rib_70_elo2_b0098_53_cplx + 742 ser1_tRNA + 371 ser2_tRNA + 424 ser3_tRNA + 106 serT_tRNA + 689 serV_tRNA + 1272 thr1_tRNA + 477 thr2_tRNA + 371 thr3_tRNA + 106 thrU_tRNA + 371 trpT_tRNA + 1325 tyr1_tRNA + 1749 val1_tRNA + 530 val2_tRNA + 848 val3_tRNA. tl_elo_b0098_53_rib2, no gene assigned.
- 128 EF-G.GTP + 7 EF-Tu.GTP.ala1-tRNA + 2 EF-Tu.GTP.ala2-tRNA + 6 EF-Tu.GTP.arg1-tRNA + EF-Tu.GTP.argW-tRNA + 6 EF-Tu.GTP.asn1-tRNA + 4 EF-Tu.GTP.asp1-tRNA + 2 EF-Tu.GTP.gln1-tRNA + 3 EF-Tu.GTP.gln2-tRNA + 18 EF-Tu.GTP.glu1-tRNA + 7 EF-Tu.GTP.gly1-tRNA + 3 EF-Tu.GTP.glyU-tRNA + 3 EF-Tu.GTP.hisR-tRNA + 7 EF-Tu.GTP.ile1-tRNA + 2 EF-Tu.GTP.ile2-tRNA + 7 EF-Tu.GTP.leu1-tRNA + 3 EF-Tu.GTP.leuU-tRNA + EF-Tu.GTP.leuW-tRNA + 8 EF-Tu.GTP.lys1-tRNA + 3 EF-Tu.GTP.met1-tRNA + 7 EF-Tu.GTP.phe1-tRNA + 5 EF-Tu.GTP.pro1-tRNA + 3 EF-Tu.GTP.proL-tRNA + EF-Tu.GTP.proM-tRNA + 2 EF-Tu.GTP.ser3-tRNA + EF-Tu.GTP.thr1-tRNA + 2 EF-Tu.GTP.thr3-tRNA + EF-Tu.GTP.thrU-tRNA + 5 EF-Tu.GTP.trpT-tRNA + EF-Tu.GTP.tyr1-tRNA + 4 EF-Tu.GTP.val1-tRNA + 3 EF-Tu.GTP.val2-tRNA + 640 mg2 + rib_ini_b0099_1 -> rib_70_elo1_b0099_1_cplx. tl_elo_b0099_1_rib1, no gene assigned.
- 127 H2O + rib_70_elo1_b0099_1_cplx -> 127 EF-G.GDP + 127 EF-Tu.GDP + 7 ala1_tRNA + 2 ala2_tRNA + 6 arg1_tRNA + argW_tRNA + 6 asn1_tRNA + 4 asp1_tRNA + fmet_tRNA + 2 gln1_tRNA + 3 gln2_tRNA + 18 glu1_tRNA + 7 gly1_tRNA + 3 glyU_tRNA + 254 H+ + 3 hisR_tRNA + 7 ile1_tRNA + 2 ile2_tRNA + 6 leu1_tRNA + 3 leuU_tRNA + leuW_tRNA + 8 lys1_tRNA + 3 met1_tRNA + 640 mg2 + 7 phe1_tRNA + 254 Phosphate + 5 pro1_tRNA + 3 proL_tRNA + proM_tRNA + rib_70_elo2_b0099_1_cplx + 2 ser3_tRNA + thr1_tRNA + 2 thr3_tRNA + thrU_tRNA + 5 trpT_tRNA + tyr1_tRNA + 4 val1_tRNA + 3 val2_tRNA. tl_elo_b0099_1_rib2, no gene assigned.
- 384 EF-G.GTP + 21 EF-Tu.GTP.ala1-tRNA + 6 EF-Tu.GTP.ala2-tRNA + 18 EF-Tu.GTP.arg1-tRNA + 3 EF-Tu.GTP.argW-tRNA + 18 EF-Tu.GTP.asn1-tRNA + 12 EF-Tu.GTP.asp1-tRNA + 6 EF-Tu.GTP.gln1-tRNA + 9 EF-Tu.GTP.gln2-tRNA + 54 EF-Tu.GTP.glu1-tRNA + 21 EF-Tu.GTP.gly1-tRNA + 9 EF-Tu.GTP.glyU-tRNA + 9 EF-Tu.GTP.hisR-tRNA + 21 EF-Tu.GTP.ile1-tRNA + 6 EF-Tu.GTP.ile2-tRNA + 21 EF-Tu.GTP.leu1-tRNA + 9 EF-Tu.GTP.leuU-tRNA + 3 EF-Tu.GTP.leuW-tRNA + 24 EF-Tu.GTP.lys1-tRNA + 9 EF-Tu.GTP.met1-tRNA + 21 EF-Tu.GTP.phe1-tRNA + 15 EF-Tu.GTP.pro1-tRNA + 9 EF-Tu.GTP.proL-tRNA + 3 EF-Tu.GTP.proM-tRNA + 6 EF-Tu.GTP.ser3-tRNA + 3 EF-Tu.GTP.thr1-tRNA + 6 EF-Tu.GTP.thr3-tRNA + 3 EF-Tu.GTP.thrU-tRNA + 15 EF-Tu.GTP.trpT-tRNA + 3 EF-Tu.GTP.tyr1-tRNA + 12 EF-Tu.GTP.val1-tRNA + 9 EF-Tu.GTP.val2-tRNA + 1920 mg2 + rib_ini_b0099_3 -> rib_70_elo1_b0099_3_cplx. tl_elo_b0099_3_rib1, no gene assigned.
- 381 H2O + rib_70_elo1_b0099_3_cplx -> 381 EF-G.GDP + 381 EF-Tu.GDP + 21 ala1_tRNA + 6 ala2_tRNA + 18 arg1_tRNA + 3 argW_tRNA + 18 asn1_tRNA + 12 asp1_tRNA + 3 fmet_tRNA + 6 gln1_tRNA + 9 gln2_tRNA + 54 glu1_tRNA + 21 gly1_tRNA + 9 glyU_tRNA + 762 H+ + 9 hisR_tRNA + 21 ile1_tRNA + 6 ile2_tRNA + 18 leu1_tRNA + 9 leuU_tRNA + 3 leuW_tRNA + 24 lys1_tRNA + 9 met1_tRNA + 1920 mg2 + 21 phe1_tRNA + 762 Phosphate + 15 pro1_tRNA + 9 proL_tRNA + 3 proM_tRNA + rib_70_elo2_b0099_3_cplx + 6 ser3_tRNA + 3 thr1_tRNA + 6 thr3_tRNA + 3 thrU_tRNA + 15 trpT_tRNA + 3 tyr1_tRNA + 12 val1_tRNA + 9 val2_tRNA. tl_elo_b0099_3_rib2, no gene assigned.
- 896 EF-G.GTP + 49 EF-Tu.GTP.ala1-tRNA + 14 EF-Tu.GTP.ala2-tRNA + 42 EF-Tu.GTP.arg1-tRNA + 7 EF-Tu.GTP.argW-tRNA + 42 EF-Tu.GTP.asn1-tRNA + 28 EF-Tu.GTP.asp1-tRNA + 14 EF-Tu.GTP.gln1-tRNA + 21 EF-Tu.GTP.gln2-tRNA + 126 EF-Tu.GTP.glu1-tRNA + 49 EF-Tu.GTP.gly1-tRNA + 21 EF-Tu.GTP.glyU-tRNA + 21 EF-Tu.GTP.hisR-tRNA + 49 EF-Tu.GTP.ile1-tRNA + 14 EF-Tu.GTP.ile2-tRNA + 49 EF-Tu.GTP.leu1-tRNA + 21 EF-Tu.GTP.leuU-tRNA + 7 EF-Tu.GTP.leuW-tRNA + 56 EF-Tu.GTP.lys1-tRNA + 21 EF-Tu.GTP.met1-tRNA + 49 EF-Tu.GTP.phe1-tRNA + 35 EF-Tu.GTP.pro1-tRNA + 21 EF-Tu.GTP.proL-tRNA + 7 EF-Tu.GTP.proM-tRNA + 14 EF-Tu.GTP.ser3-tRNA + 7 EF-Tu.GTP.thr1-tRNA + 14 EF-Tu.GTP.thr3-tRNA + 7 EF-Tu.GTP.thrU-tRNA + 35 EF-Tu.GTP.trpT-tRNA + 7 EF-Tu.GTP.tyr1-tRNA + 28 EF-Tu.GTP.val1-tRNA + 21 EF-Tu.GTP.val2-tRNA + 4480 mg2 + rib_ini_b0099_7 -> rib_70_elo1_b0099_7_cplx. tl_elo_b0099_7_rib1, no gene assigned.
- 889 H2O + rib_70_elo1_b0099_7_cplx -> 889 EF-G.GDP + 889 EF-Tu.GDP + 49 ala1_tRNA + 14 ala2_tRNA + 42 arg1_tRNA + 7 argW_tRNA + 42 asn1_tRNA + 28 asp1_tRNA + 7 fmet_tRNA + 14 gln1_tRNA + 21 gln2_tRNA + 126 glu1_tRNA + 49 gly1_tRNA + 21 glyU_tRNA + 1778 H+ + 21 hisR_tRNA + 49 ile1_tRNA + 14 ile2_tRNA + 42 leu1_tRNA + 21 leuU_tRNA + 7 leuW_tRNA + 56 lys1_tRNA + 21 met1_tRNA + 4480 mg2 + 49 phe1_tRNA + 1778 Phosphate + 35 pro1_tRNA + 21 proL_tRNA + 7 proM_tRNA + rib_70_elo2_b0099_7_cplx + 14 ser3_tRNA + 7 thr1_tRNA + 14 thr3_tRNA + 7 thrU_tRNA + 35 trpT_tRNA + 7 tyr1_tRNA + 28 val1_tRNA + 21 val2_tRNA. tl_elo_b0099_7_rib2, no gene assigned.
- 64 EF-G.GTP + 2 EF-Tu.GTP.ala1-tRNA + 2 EF-Tu.GTP.arg1-tRNA + EF-Tu.GTP.argX-tRNA + EF-Tu.GTP.asn1-tRNA + 4 EF-Tu.GTP.asp1-tRNA + 4 EF-Tu.GTP.cysT-tRNA + 2 EF-Tu.GTP.gln1-tRNA + 8 EF-Tu.GTP.glu1-tRNA + 2 EF-Tu.GTP.gly1-tRNA + EF-Tu.GTP.glyT-tRNA + EF-Tu.GTP.glyU-tRNA + 4 EF-Tu.GTP.ile1-tRNA + EF-Tu.GTP.leu1-tRNA + 2 EF-Tu.GTP.leuU-tRNA + 4 EF-Tu.GTP.lys1-tRNA + 2 EF-Tu.GTP.phe1-tRNA + EF-Tu.GTP.pro1-tRNA + EF-Tu.GTP.proL-tRNA + 3 EF-Tu.GTP.proM-tRNA + 2 EF-Tu.GTP.ser1-tRNA + EF-Tu.GTP.serT-tRNA + 5 EF-Tu.GTP.serV-tRNA + EF-Tu.GTP.thr1-tRNA + EF-Tu.GTP.thr2-tRNA + 2 EF-Tu.GTP.thr3-tRNA + 3 EF-Tu.GTP.trpT-tRNA + 3 EF-Tu.GTP.val1-tRNA + 320 mg2 + rib_ini_b0101_1 -> rib_70_elo1_b0101_1_cplx. tl_elo_b0101_1_rib1, no gene assigned.
- 63 H2O + rib_70_elo1_b0101_1_cplx -> 63 EF-G.GDP + 63 EF-Tu.GDP + 2 ala1_tRNA + 2 arg1_tRNA + argX_tRNA + asn1_tRNA + 4 asp1_tRNA + 4 cysT_tRNA + fmet_tRNA + gln1_tRNA + 8 glu1_tRNA + 2 gly1_tRNA + glyT_tRNA + glyU_tRNA + 126 H+ + 4 ile1_tRNA + leu1_tRNA + 2 leuU_tRNA + 4 lys1_tRNA + 320 mg2 + 2 phe1_tRNA + 126 Phosphate + pro1_tRNA + proL_tRNA + 3 proM_tRNA + rib_70_elo2_b0101_1_cplx + 2 ser1_tRNA + serT_tRNA + 5 serV_tRNA + thr1_tRNA + thr2_tRNA + 2 thr3_tRNA + 3 trpT_tRNA + 3 val1_tRNA. tl_elo_b0101_1_rib2, no gene assigned.
- 192 EF-G.GTP + 6 EF-Tu.GTP.ala1-tRNA + 6 EF-Tu.GTP.arg1-tRNA + 3 EF-Tu.GTP.argX-tRNA + 3 EF-Tu.GTP.asn1-tRNA + 12 EF-Tu.GTP.asp1-tRNA + 12 EF-Tu.GTP.cysT-tRNA + 6 EF-Tu.GTP.gln1-tRNA + 24 EF-Tu.GTP.glu1-tRNA + 6 EF-Tu.GTP.gly1-tRNA + 3 EF-Tu.GTP.glyT-tRNA + 3 EF-Tu.GTP.glyU-tRNA + 12 EF-Tu.GTP.ile1-tRNA + 3 EF-Tu.GTP.leu1-tRNA + 6 EF-Tu.GTP.leuU-tRNA + 12 EF-Tu.GTP.lys1-tRNA + 6 EF-Tu.GTP.phe1-tRNA + 3 EF-Tu.GTP.pro1-tRNA + 3 EF-Tu.GTP.proL-tRNA + 9 EF-Tu.GTP.proM-tRNA + 6 EF-Tu.GTP.ser1-tRNA + 3 EF-Tu.GTP.serT-tRNA + 15 EF-Tu.GTP.serV-tRNA + 3 EF-Tu.GTP.thr1-tRNA + 3 EF-Tu.GTP.thr2-tRNA + 6 EF-Tu.GTP.thr3-tRNA + 9 EF-Tu.GTP.trpT-tRNA + 9 EF-Tu.GTP.val1-tRNA + 960 mg2 + rib_ini_b0101_3 -> rib_70_elo1_b0101_3_cplx. tl_elo_b0101_3_rib1, no gene assigned.
- 189 H2O + rib_70_elo1_b0101_3_cplx -> 189 EF-G.GDP + 189 EF-Tu.GDP + 6 ala1_tRNA + 6 arg1_tRNA + 3 argX_tRNA + 3 asn1_tRNA + 12 asp1_tRNA + 12 cysT_tRNA + 3 fmet_tRNA + 3 gln1_tRNA + 24 glu1_tRNA + 6 gly1_tRNA + 3 glyT_tRNA + 3 glyU_tRNA + 378 H+ + 12 ile1_tRNA + 3 leu1_tRNA + 6 leuU_tRNA + 12 lys1_tRNA + 960 mg2 + 6 phe1_tRNA + 378 Phosphate + 3 pro1_tRNA + 3 proL_tRNA + 9 proM_tRNA + rib_70_elo2_b0101_3_cplx + 6 ser1_tRNA + 3 serT_tRNA + 15 serV_tRNA + 3 thr1_tRNA + 3 thr2_tRNA + 6 thr3_tRNA + 9 trpT_tRNA + 9 val1_tRNA. tl_elo_b0101_3_rib2, no gene assigned.
- 3444 EF-G.GTP + 126 EF-Tu.GTP.ala1-tRNA + 70 EF-Tu.GTP.ala2-tRNA + 266 EF-Tu.GTP.arg1-tRNA + 14 EF-Tu.GTP.argX-tRNA + 112 EF-Tu.GTP.asn1-tRNA + 196 EF-Tu.GTP.asp1-tRNA + 56 EF-Tu.GTP.cysT-tRNA + 238 EF-Tu.GTP.gln1-tRNA + 70 EF-Tu.GTP.gln2-tRNA + 196 EF-Tu.GTP.glu1-tRNA + 126 EF-Tu.GTP.gly1-tRNA + 28 EF-Tu.GTP.glyT-tRNA + 28 EF-Tu.GTP.glyU-tRNA + 84 EF-Tu.GTP.hisR-tRNA + 210 EF-Tu.GTP.ile1-tRNA + 238 EF-Tu.GTP.leu1-tRNA + 70 EF-Tu.GTP.leu2-tRNA + 112 EF-Tu.GTP.leuU-tRNA + 28 EF-Tu.GTP.leuW-tRNA + 98 EF-Tu.GTP.leuZ-tRNA + 84 EF-Tu.GTP.lys1-tRNA + 42 EF-Tu.GTP.met1-tRNA + 168 EF-Tu.GTP.phe1-tRNA + 70 EF-Tu.GTP.pro1-tRNA + 28 EF-Tu.GTP.pro2-tRNA + 42 EF-Tu.GTP.proL-tRNA + 28 EF-Tu.GTP.proM-tRNA + 28 EF-Tu.GTP.ser1-tRNA + 28 EF-Tu.GTP.ser3-tRNA + 14 EF-Tu.GTP.serT-tRNA + 126 EF-Tu.GTP.serV-tRNA + 98 EF-Tu.GTP.thr1-tRNA + 28 EF-Tu.GTP.thr2-tRNA + 28 EF-Tu.GTP.thrU-tRNA + 56 EF-Tu.GTP.trpT-tRNA + 28 EF-Tu.GTP.tyr1-tRNA + 98 EF-Tu.GTP.val1-tRNA + 42 EF-Tu.GTP.val2-tRNA + 42 EF-Tu.GTP.val3-tRNA + 17220 mg2 + rib_ini_b0102_14 -> rib_70_elo1_b0102_14_cplx. tl_elo_b0102_14_rib1, no gene assigned.
- 3430 H2O + rib_70_elo1_b0102_14_cplx -> 3430 EF-G.GDP + 3430 EF-Tu.GDP + 126 ala1_tRNA + 70 ala2_tRNA + 266 arg1_tRNA + 14 argX_tRNA + 112 asn1_tRNA + 196 asp1_tRNA + 42 cysT_tRNA + 14 fmet_tRNA + 238 gln1_tRNA + 70 gln2_tRNA + 196 glu1_tRNA + 126 gly1_tRNA + 28 glyT_tRNA + 28 glyU_tRNA + 6860 H+ + 84 hisR_tRNA + 210 ile1_tRNA + 238 leu1_tRNA + 70 leu2_tRNA + 112 leuU_tRNA + 28 leuW_tRNA + 98 leuZ_tRNA + 84 lys1_tRNA + 42 met1_tRNA + 17220 mg2 + 168 phe1_tRNA + 6860 Phosphate + 70 pro1_tRNA + 28 pro2_tRNA + 42 proL_tRNA + 28 proM_tRNA + rib_70_elo2_b0102_14_cplx + 28 ser1_tRNA + 28 ser3_tRNA + 14 serT_tRNA + 126 serV_tRNA + 98 thr1_tRNA + 28 thr2_tRNA + 28 thrU_tRNA + 56 trpT_tRNA + 28 tyr1_tRNA + 98 val1_tRNA + 42 val2_tRNA + 42 val3_tRNA. tl_elo_b0102_14_rib2, no gene assigned.
- 246 EF-G.GTP + 9 EF-Tu.GTP.ala1-tRNA + 5 EF-Tu.GTP.ala2-tRNA + 19 EF-Tu.GTP.arg1-tRNA + EF-Tu.GTP.argX-tRNA + 8 EF-Tu.GTP.asn1-tRNA + 14 EF-Tu.GTP.asp1-tRNA + 4 EF-Tu.GTP.cysT-tRNA + 17 EF-Tu.GTP.gln1-tRNA + 5 EF-Tu.GTP.gln2-tRNA + 14 EF-Tu.GTP.glu1-tRNA + 9 EF-Tu.GTP.gly1-tRNA + 2 EF-Tu.GTP.glyT-tRNA + 2 EF-Tu.GTP.glyU-tRNA + 6 EF-Tu.GTP.hisR-tRNA + 15 EF-Tu.GTP.ile1-tRNA + 17 EF-Tu.GTP.leu1-tRNA + 5 EF-Tu.GTP.leu2-tRNA + 8 EF-Tu.GTP.leuU-tRNA + 2 EF-Tu.GTP.leuW-tRNA + 7 EF-Tu.GTP.leuZ-tRNA + 6 EF-Tu.GTP.lys1-tRNA + 3 EF-Tu.GTP.met1-tRNA + 12 EF-Tu.GTP.phe1-tRNA + 5 EF-Tu.GTP.pro1-tRNA + 2 EF-Tu.GTP.pro2-tRNA + 3 EF-Tu.GTP.proL-tRNA + 2 EF-Tu.GTP.proM-tRNA + 2 EF-Tu.GTP.ser1-tRNA + 2 EF-Tu.GTP.ser3-tRNA + EF-Tu.GTP.serT-tRNA + 9 EF-Tu.GTP.serV-tRNA + 7 EF-Tu.GTP.thr1-tRNA + 2 EF-Tu.GTP.thr2-tRNA + 2 EF-Tu.GTP.thrU-tRNA + 4 EF-Tu.GTP.trpT-tRNA + 2 EF-Tu.GTP.tyr1-tRNA + 7 EF-Tu.GTP.val1-tRNA + 3 EF-Tu.GTP.val2-tRNA + 3 EF-Tu.GTP.val3-tRNA + 1230 mg2 + rib_ini_b0102_1 -> rib_70_elo1_b0102_1_cplx. tl_elo_b0102_1_rib1, no gene assigned.
- 245 H2O + rib_70_elo1_b0102_1_cplx -> 245 EF-G.GDP + 245 EF-Tu.GDP + 9 ala1_tRNA + 5 ala2_tRNA + 19 arg1_tRNA + argX_tRNA + 8 asn1_tRNA + 14 asp1_tRNA + 3 cysT_tRNA + fmet_tRNA + 17 gln1_tRNA + 5 gln2_tRNA + 14 glu1_tRNA + 9 gly1_tRNA + 2 glyT_tRNA + 2 glyU_tRNA + 490 H+ + 6 hisR_tRNA + 15 ile1_tRNA + 17 leu1_tRNA + 5 leu2_tRNA + 8 leuU_tRNA + 2 leuW_tRNA + 7 leuZ_tRNA + 6 lys1_tRNA + 3 met1_tRNA + 1230 mg2 + 12 phe1_tRNA + 490 Phosphate + 5 pro1_tRNA + 2 pro2_tRNA + 3 proL_tRNA + 2 proM_tRNA + rib_70_elo2_b0102_1_cplx + 2 ser1_tRNA + 2 ser3_tRNA + serT_tRNA + 9 serV_tRNA + 7 thr1_tRNA + 2 thr2_tRNA + 2 thrU_tRNA + 4 trpT_tRNA + 2 tyr1_tRNA + 7 val1_tRNA + 3 val2_tRNA + 3 val3_tRNA. tl_elo_b0102_1_rib2, no gene assigned.
- 1722 EF-G.GTP + 63 EF-Tu.GTP.ala1-tRNA + 35 EF-Tu.GTP.ala2-tRNA + 133 EF-Tu.GTP.arg1-tRNA + 7 EF-Tu.GTP.argX-tRNA + 56 EF-Tu.GTP.asn1-tRNA + 98 EF-Tu.GTP.asp1-tRNA + 28 EF-Tu.GTP.cysT-tRNA + 119 EF-Tu.GTP.gln1-tRNA + 35 EF-Tu.GTP.gln2-tRNA + 98 EF-Tu.GTP.glu1-tRNA + 63 EF-Tu.GTP.gly1-tRNA + 14 EF-Tu.GTP.glyT-tRNA + 14 EF-Tu.GTP.glyU-tRNA + 42 EF-Tu.GTP.hisR-tRNA + 105 EF-Tu.GTP.ile1-tRNA + 119 EF-Tu.GTP.leu1-tRNA + 35 EF-Tu.GTP.leu2-tRNA + 56 EF-Tu.GTP.leuU-tRNA + 14 EF-Tu.GTP.leuW-tRNA + 49 EF-Tu.GTP.leuZ-tRNA + 42 EF-Tu.GTP.lys1-tRNA + 21 EF-Tu.GTP.met1-tRNA + 84 EF-Tu.GTP.phe1-tRNA + 35 EF-Tu.GTP.pro1-tRNA + 14 EF-Tu.GTP.pro2-tRNA + 21 EF-Tu.GTP.proL-tRNA + 14 EF-Tu.GTP.proM-tRNA + 14 EF-Tu.GTP.ser1-tRNA + 14 EF-Tu.GTP.ser3-tRNA + 7 EF-Tu.GTP.serT-tRNA + 63 EF-Tu.GTP.serV-tRNA + 49 EF-Tu.GTP.thr1-tRNA + 14 EF-Tu.GTP.thr2-tRNA + 14 EF-Tu.GTP.thrU-tRNA + 28 EF-Tu.GTP.trpT-tRNA + 14 EF-Tu.GTP.tyr1-tRNA + 49 EF-Tu.GTP.val1-tRNA + 21 EF-Tu.GTP.val2-tRNA + 21 EF-Tu.GTP.val3-tRNA + 8610 mg2 + rib_ini_b0102_7 -> rib_70_elo1_b0102_7_cplx. tl_elo_b0102_7_rib1, no gene assigned.
- 1715 H2O + rib_70_elo1_b0102_7_cplx -> 1715 EF-G.GDP + 1715 EF-Tu.GDP + 63 ala1_tRNA + 35 ala2_tRNA + 133 arg1_tRNA + 7 argX_tRNA + 56 asn1_tRNA + 98 asp1_tRNA + 21 cysT_tRNA + 7 fmet_tRNA + 119 gln1_tRNA + 35 gln2_tRNA + 98 glu1_tRNA + 63 gly1_tRNA + 14 glyT_tRNA + 14 glyU_tRNA + 3430 H+ + 42 hisR_tRNA + 105 ile1_tRNA + 119 leu1_tRNA + 35 leu2_tRNA + 56 leuU_tRNA + 14 leuW_tRNA + 49 leuZ_tRNA + 42 lys1_tRNA + 21 met1_tRNA + 8610 mg2 + 84 phe1_tRNA + 3430 Phosphate + 35 pro1_tRNA + 14 pro2_tRNA + 21 proL_tRNA + 14 proM_tRNA + rib_70_elo2_b0102_7_cplx + 14 ser1_tRNA + 14 ser3_tRNA + 7 serT_tRNA + 63 serV_tRNA + 49 thr1_tRNA + 14 thr2_tRNA + 14 thrU_tRNA + 28 trpT_tRNA + 14 tyr1_tRNA + 49 val1_tRNA + 21 val2_tRNA + 21 val3_tRNA. tl_elo_b0102_7_rib2, no gene assigned.
- 2460 EF-G.GTP + 240 EF-Tu.GTP.ala1-tRNA + 120 EF-Tu.GTP.ala2-tRNA + 120 EF-Tu.GTP.arg1-tRNA + 12 EF-Tu.GTP.argW-tRNA + 24 EF-Tu.GTP.argX-tRNA + 120 EF-Tu.GTP.asn1-tRNA + 156 EF-Tu.GTP.asp1-tRNA + 120 EF-Tu.GTP.gln1-tRNA + 60 EF-Tu.GTP.gln2-tRNA + 132 EF-Tu.GTP.glu1-tRNA + 72 EF-Tu.GTP.gly1-tRNA + 36 EF-Tu.GTP.glyT-tRNA + 84 EF-Tu.GTP.hisR-tRNA + 156 EF-Tu.GTP.ile1-tRNA + 12 EF-Tu.GTP.ile2-tRNA + 84 EF-Tu.GTP.leu1-tRNA + 48 EF-Tu.GTP.leu2-tRNA + 84 EF-Tu.GTP.leuU-tRNA + 12 EF-Tu.GTP.leuW-tRNA + 12 EF-Tu.GTP.leuZ-tRNA + 72 EF-Tu.GTP.lys1-tRNA + 24 EF-Tu.GTP.met1-tRNA + 48 EF-Tu.GTP.phe1-tRNA + 48 EF-Tu.GTP.pro1-tRNA + 12 EF-Tu.GTP.pro2-tRNA + 12 EF-Tu.GTP.proL-tRNA + 36 EF-Tu.GTP.proM-tRNA + 12 EF-Tu.GTP.ser1-tRNA + 24 EF-Tu.GTP.ser3-tRNA + 24 EF-Tu.GTP.serT-tRNA + 36 EF-Tu.GTP.serV-tRNA + 24 EF-Tu.GTP.thr1-tRNA + 24 EF-Tu.GTP.thr2-tRNA + 48 EF-Tu.GTP.thr3-tRNA + 12 EF-Tu.GTP.thrU-tRNA + 24 EF-Tu.GTP.trpT-tRNA + 48 EF-Tu.GTP.tyr1-tRNA + 108 EF-Tu.GTP.val1-tRNA + 60 EF-Tu.GTP.val2-tRNA + 60 EF-Tu.GTP.val3-tRNA + 12300 mg2 + rib_ini_b0103_12 -> rib_70_elo1_b0103_12_cplx. tl_elo_b0103_12_rib1, no gene assigned.